One subsystem of 2702.299 (emmamglass/Gardnerella_Pangenome), a genome-scale metabolic model of Gardnerella vaginalis: 17 reactions and 18 genes.
The model file names no subsystems; reactions are grouped by the subsystem or pathway that their identifiers have in BiGG, VMH, KEGG or MetaCyc, so a group may be only a fragment of its pathway.
Gene identifiers with a prefix, such as ndp:E2C04_14660, appear to be sequence matches in KEGG and can belong to other species.

1. Urea-1-carboxylate amidohydrolase, EC 3.5.1.54
   Allophanate + H2O + 3 H+ -> 2 CO2 + 2 NH3  (cytosol)
   Genes: ndp:E2C04_14660

2. 4-Guanidinobutanamide amidohydrolase, EC 3.5.1.4
   4-Guanidinobutanamide + H2O -> 4-Guanidinobutanoate + NH3  (cytosol)
   Genes: vei:Veis_0353 or lmu:LBLM1_05515 or lagg:B0E33_10030

3. Creatinine iminohydrolase, EC 3.5.4.1, 3.5.4.21
   Creatinine + H2O + H+ <-> N-Methylhydantoin + NH3  (cytosol)
   Genes: sfa:Sfla_2548 or lru:HMPREF0538_21437 or plen:EIM92_03360

4. Carbamoyl-phosphate:L-ornithine carbamoyltransferase, EC 2.1.3.3
   Ornithine + Carbamoylphosphate -> Phosphate + H+ + Citrulline  (cytosol)
   Genes: lru:HMPREF0538_21647

5. HPROa, EC 1.5.1.2
   trans-4-Hydroxy-L-proline + NAD <-> 3-Hydroxy-L-1-pyrroline-5-carboxylate + NADH + 2 H+  (cytosol)
   Genes: lrr:N134_01810

6. L-hydroxyproline dehydrogenase (NADP), EC 1.5.1.2
   NADP + trans-4-Hydroxy-L-proline <-> NADPH + 2 H+ + 3-Hydroxy-L-1-pyrroline-5-carboxylate  (cytosol)
   Genes: lrr:N134_01810

7. rxn05124, EC 1.4.3.-, 1.4.3.M3
   gamma-L-Glutamylputrescine + H2O + O2 -> gamma-glutamyl-gamma-butyraldehyde + NH3 + H2O2  (cytosol)
   Genes: bac:BamMC406_5161

8. L-erythro-4-Hydroxyglutamate:2-oxoglutarate aminotransferase, EC 2.6.1.1, 2.6.1.23
   (2S,4R)-2-amino-4-hydroxypentanedioate + 2-Oxoglutarate <-> (2R)-2-hydroxy-4-oxopentanedioate + L-Glutamate  (cytosol)
   Genes: barb:AOA66_0838

9. Amino-Acid N-Acetyltransferase, EC 2.3.1.1
   Acetyl-CoA + L-Glutamate -> N-Acetyl-L-glutamate + CoA + H+  (cytosol)
   Genes: rum:CK1_16230

10. ATP-L-glutamate 5-phosphotransferase, EC 2.7.2.11
   ATP + L-Glutamate <-> ADP + L-Glutamyl 5-phosphate  (cytosol)
   Genes: lre:Lreu_0346

11. Glutamate-5-Semialdehyde Dehydrogenase, Glyoxysome, EC 1.2.1.41
   L-Glutamyl 5-phosphate + NADPH + H+ -> L-Glutamate5-semialdehyde + NADP + Phosphate  (cytosol)
   Genes: lrr:N134_01815

12. Creatinine amidohydrolase, EC 3.5.2.10
   Creatinine + H2O <-> Creatine  (cytosol)
   Genes: crs:FQB35_12790

13. L-Ornithine Ammonia-Lyase (Cyclizing; L-Proline-Forming), EC 4.3.1.12
   Ornithine -> L-Proline + NH3  (cytosol)
   Genes: car:cauri_1343

14. 1-pyrroline-5-carboxylate reductase, EC 1.5.1.2
   NADP + L-Proline <-> 1-Pyrroline-5-carboxylate + NADPH + 2 H+  (cytosol)
   Genes: lrr:N134_01810

15. 1-pyrroline-5-carboxylate reductase, EC 1.5.1.2
   NAD + L-Proline <-> NADH + 2 H+ + 1-Pyrroline-5-carboxylate  (cytosol)
   Genes: lrr:N134_01810

16. rxn05776, EC 3.4.11.5
   L-Proline -> H2O  (cytosol)
   Genes: lrt:LRI_0340

17. ARGININE-DEIMINASE-RXN, EC 3.5.3.6
   H2O + L-Arginine -> NH3 + Citrulline  (cytosol)
   Genes: lre:Lreu_0445

Genes: ndp:E2C04_14660, vei:Veis_0353, lmu:LBLM1_05515, lagg:B0E33_10030, sfa:Sfla_2548, lru:HMPREF0538_21437, plen:EIM92_03360, rum:CK1_16230, lrr:N134_01815, lru:HMPREF0538_21647, lrr:N134_01810, bac:BamMC406_5161, lre:Lreu_0346, barb:AOA66_0838, crs:FQB35_12790, car:cauri_1343, lre:Lreu_0445, lrt:LRI_0340

Subsystem: Arginine and proline metabolism